Microbacterium_sp__Leaf347_SEED_model (roschlec/phdproject): Xylene degradation
Organism: Microbacterium sp. Leaf347
3 reactions and 3 genes.
The model file names no subsystems; reactions are grouped by the subsystem or pathway that their identifiers have in BiGG, VMH, KEGG or MetaCyc, so a group may be only a fragment of its pathway.

1. 4-hydroxy-2-oxopentanoate aldolase(p-xylene) (rxn03610_c0), EC 4.1.3.-, 4.1.3.39, 4.1.3.43
   Pyruvate + Propanal <=> 4-Hydroxy-2-oxohexanoate  (cytosol_0)
   Genes: fig|1736347.4.peg.2346

2. 4-Methylcatechol:oxygen 2,3-oxidoreductase(decyclizing) (rxn03607_c0), EC 1.13.11.2
   O2 + 4-Methylcatechol <=> H+ + 2-Hydroxy-5-methyl-cis,cis-muconic semialdehyde  (cytosol_0)
   Genes: fig|1736347.4.peg.379 or fig|1736347.4.peg.2368

3. 3-Methylcatechol:oxygen 2,3-oxidoreductase(decyclizing) (rxn02861_c0), EC 1.13.11.2
   O2 + 3-Methylcatechol <=> H+ + 2-Hydroxy-6-oxo-hept-2,4-dienoate  (cytosol_0)
   Genes: fig|1736347.4.peg.379 or fig|1736347.4.peg.2368

Genes: fig|1736347.4.peg.2346, fig|1736347.4.peg.379, fig|1736347.4.peg.2368